One subsystem of AGORA2 Streptococcus pneumoniae GA44194, a genome-scale metabolic model of Streptococcus pneumoniae GA44194, version 2.01: 3 reactions and 1 gene.

reaction | equation | compartment | EC | gene rule | PMID
Myo-Inositol 1-Phosphatase | H2O + 1D-myo-inositol 1-phosphate(2-) => myo-inositol + phosphate | cytosol | 3.1.3.25 | SPAR80_RS09925 | -
Myo-Inositol 3-Phosphatase | H2O + 1D-myo-inositol 3-phosphate(2-) => myo-inositol + phosphate | cytosol | 3.1.3.25 | SPAR80_RS09925 | -
Myo-Inositol 4-Phosphatase | H2O + 1D-myo-inositol 4-phosphate(2-) => myo-inositol + phosphate | cytosol | 3.1.3.25 | SPAR80_RS09925 | -

Subsystem: Inositol phosphate metabolism